One subsystem of Model Exported from COBRA Toolbox (emilpaulitz/PCM), a genome-scale metabolic model of an organism or community that the file does not name: 12 reactions and 5 genes.

1. hydrogen-peroxide:hydrogen-peroxide oxidoreductase, EC 1.11.1.21, 1.11.1.6
   2 Hydrogen peroxide + 0.448197 prot_standard -> 2 H2O, water + O2, oxygen  (chloroplast)
   Note: Imported from aragem model, gpr from Uniprot

2. acetyl-CoA:oxaloacetate C-acetyltransferase (thioester-hydrolysing), EC 2.3.3.1, 2.3.3.3, 2.3.3.5, 2.3.3.16
   H2O, water + [FA0705] CoA 2:0 [Acetyl coenzyme A] + Oxaloacetate + 0.448197 prot_standard -> H+, proton + Citrate + CoA  (chloroplast)

3. L-glutamate:ferredoxin oxidoreductase (transaminating), EC 1.4.7.1
   alpha-Ketoglutarate, 2-Oxoglutarate + Glutamine + 2 H+, proton + 2 Reduced ferredoxin + 0.30047 prot_G00591 -> 2 Glutamate + 2 Oxidized ferredoxin  (chloroplast)
   Genes: ATAre_1_2G39450

4. L-glutamate:ferredoxin oxidoreductase (transaminating), EC 1.4.7.1
   alpha-Ketoglutarate, 2-Oxoglutarate + Glutamine + 2 H+, proton + 2 Reduced ferredoxin + 0.298901 prot_G01384 -> 2 Glutamate + 2 Oxidized ferredoxin  (chloroplast)
   Genes: ATAre_1_5G13010

5. L-glutamate:ferredoxin oxidoreductase (transaminating), EC 1.4.7.1
   alpha-Ketoglutarate, 2-Oxoglutarate + Glutamine + 2 H+, proton + 2 Reduced ferredoxin + 0.409446 prot_G01422 -> 2 Glutamate + 2 Oxidized ferredoxin  (chloroplast)
   Genes: ATAre_1_5G51380

6. citrate hydro-lyase (cis-aconitate-forming), EC 4.2.1.3
   Citrate + 4.7337 prot_G00645 -> H2O, water + cis-Aconitate  (chloroplast)
   Genes: ATAre_1_2G13480

7. 10-formyltetrahydrofolate amidohydrolase, EC 3.5.1.10
   H2O, water + 10-Formyltetrahydrofolate + 0.448197 prot_standard -> Formate + H+, proton + 5,6,7,8-Tetrahydrofolate  (chloroplast)
   Note: Evidence and GPR from Uniprot or BRENDA

8. citrate hydro-lyase (cis-aconitate-forming) (reversible), EC 4.2.1.3
   H2O, water + cis-Aconitate + 4.82473 prot_G00645 -> Citrate  (chloroplast)
   Genes: ATAre_1_2G13480

9. isocitrate hydro-lyase (cis-aconitate-forming) (reversible), EC 4.2.1.3
   H2O, water + cis-Aconitate + 4.82473 prot_G00645 -> Isocitrate  (chloroplast)
   Genes: ATAre_1_2G13480

10. isocitrate hydro-lyase (cis-aconitate-forming), EC 4.2.1.3
   Isocitrate + 22.8078 prot_G00645 -> H2O, water + cis-Aconitate  (chloroplast)
   Genes: ATAre_1_2G13480

11. D-glycerate:NAD+ 2-oxidoreductase, EC 1.1.1.26, 1.1.1.29, 1.1.1.81
   NADH + Hydroxypyruvate + 0.448197 prot_standard -> Glycerate + NAD+  (chloroplast)
   Note: Imported from aragem model, gpr from Uniprot

12. D-glycerate:NADP+ 2-oxidoreductase, EC 1.1.1.79, 1.1.1.81
   NADPH + Hydroxypyruvate + 0.161457 prot_F4I907 -> NADP+ + Glycerate  (chloroplast)
   Genes: At1g17650
   Note: Imported from aragem model, gpr from Uniprot

Genes: ATAre_1_2G39450, ATAre_1_5G13010, ATAre_1_5G51380, ATAre_1_2G13480, At1g17650

Subsystem: Glyoxylate and dicarboxylate metabolism